A KEGG organism pathway
Organism: Staphylococcus caprae (Prokaryotes > Bacteria > Bacilli > Staphylococcus)
Derived from the reference map by orthology, which does not show that the pathway is active here.

## Reaction sequence 1
Step 1: beta-D-Glucose 6-phosphate => D-Glucono-1,5-lactone 6-phosphate. beta-D-Glucose 6-phosphate + NADP+ <=> D-Glucono-1,5-lactone 6-phosphate + NADPH + H+ (R02736, EC 1.1.1.363, 1.1.1.49). Catalysed by glucose-6-phosphate 1-dehydrogenase: DWB96_06795. Alternatively: beta-D-Glucose 6-phosphate + NAD+ <=> D-Glucono-1,5-lactone 6-phosphate + NADH + H+ (R10907, EC 1.1.1.363). Catalysed by glucose-6-phosphate 1-dehydrogenase: DWB96_06795.
Step 2: D-Glucono-1,5-lactone 6-phosphate => 6-Phospho-D-gluconate. D-Glucono-1,5-lactone 6-phosphate + H2O <=> 6-Phospho-D-gluconate (R02035, EC 3.1.1.31). Catalysed by 6-phosphogluconolactonase: DWB96_04710.
Step 3: 6-Phospho-D-gluconate => D-Ribulose 5-phosphate. 6-Phospho-D-gluconate + NADP+ <=> D-Ribulose 5-phosphate + CO2 + NADPH + H+ (R01528, EC 1.1.1.44). Catalysed by 6-phosphogluconate dehydrogenase: DWB96_06775. Alternatively: 6-Phospho-D-gluconate + NAD+ <=> D-Ribulose 5-phosphate + CO2 + NADH + H+ (R10221, EC 1.1.1.343). Catalysed by 6-phosphogluconate dehydrogenase: DWB96_06775.
Step 4: D-Ribulose 5-phosphate <=> D-Xylulose 5-phosphate (R01529, EC 5.1.3.1). Catalysed by ribulose-phosphate 3-epimerase: DWB96_08285.
Step 5: From the product of step 3: D-Ribulose 5-phosphate <=> D-Ribose 5-phosphate. D-Ribose 5-phosphate <=> D-Ribulose 5-phosphate (R01056, EC 5.3.1.6). Catalysed by ribose 5-phosphate isomerase A: DWB96_03055.
Step 6: D-Ribose 5-phosphate + D-Xylulose 5-phosphate <=> Sedoheptulose 7-phosphate + D-Glyceraldehyde 3-phosphate. Sedoheptulose 7-phosphate + D-Glyceraldehyde 3-phosphate <=> D-Ribose 5-phosphate + D-Xylulose 5-phosphate (R01641, EC 2.2.1.1). Catalysed by transketolase: tkt (DWB96_07660).
Step 7: Sedoheptulose 7-phosphate + D-Glyceraldehyde 3-phosphate <=> D-Erythrose 4-phosphate + D-Fructose 6-phosphate (R08575, EC 2.2.1.2). Catalysed by transaldolase: DWB96_05515.
Step 8: D-Erythrose 4-phosphate + D-Xylulose 5-phosphate <=> D-Fructose 6-phosphate + D-Glyceraldehyde 3-phosphate. D-Fructose 6-phosphate + D-Glyceraldehyde 3-phosphate <=> D-Erythrose 4-phosphate + D-Xylulose 5-phosphate (R01067, EC 2.2.1.1). Catalysed by transketolase: tkt.
Step 9: D-Fructose 6-phosphate <=> alpha-D-Glucose 6-phosphate. alpha-D-Glucose 6-phosphate <=> D-Fructose 6-phosphate (R13199, EC 5.3.1.9). Catalysed by glucose-6-phosphate isomerase: DWB96_09770.
Step 10: alpha-D-Glucose 6-phosphate <=> beta-D-Glucose 6-phosphate (R02739, EC 5.3.1.9). Catalysed by glucose-6-phosphate isomerase: DWB96_09770.

## Reaction sequence 2
Step 1: alpha-D-Glucose => alpha-D-Glucose 6-phosphate. ATP + alpha-D-Glucose <=> ADP + alpha-D-Glucose 6-phosphate (R01786, EC 2.7.1.2). Catalysed by glucokinase: DWB96_06575.
Step 2: alpha-D-Glucose 6-phosphate <=> D-Fructose 6-phosphate. Reaction R13199 (DWB96_09770), as in step 9 of reaction sequence 1.
Step 3: D-Fructose 6-phosphate => D-Fructose 1,6-bisphosphate. ATP + D-Fructose 6-phosphate <=> ADP + D-Fructose 1,6-bisphosphate (R00756, EC 2.7.1.11). Catalysed by 6-phosphofructokinase 1: pfkA (DWB96_05900).
Step 4: D-Fructose 1,6-bisphosphate <=> Glycerone phosphate + D-Glyceraldehyde 3-phosphate (R01068, EC 4.1.2.13). Catalysed by fructose-bisphosphate aldolase, class I: DWB96_01695; fructose-bisphosphate aldolase, class II: DWB96_04050.
Step 5: Glycerone phosphate <=> D-Glyceraldehyde 3-phosphate. D-Glyceraldehyde 3-phosphate <=> Glycerone phosphate (R01015, EC 5.3.1.1). Catalysed by triosephosphate isomerase (TIM): DWB96_10335.
Step 6: D-Glyceraldehyde 3-phosphate <=> 3-Phospho-D-glyceroyl phosphate. D-Glyceraldehyde 3-phosphate + Orthophosphate + NAD+ <=> 3-Phospho-D-glyceroyl phosphate + NADH + H+ (R01061, EC 1.2.1.12, 1.2.1.59). Catalysed by glyceraldehyde 3-phosphate dehydrogenase (phosphorylating): gap (DWB96_10345); glyceraldehyde-3-phosphate dehydrogenase (NAD(P)+) (phosphorylating): gap (DWB96_05950). Alternatively: D-Glyceraldehyde 3-phosphate + Orthophosphate + NADP+ <=> 3-Phospho-D-glyceroyl phosphate + NADPH + H+ (R01063, EC 1.2.1.59). Catalysed by glyceraldehyde-3-phosphate dehydrogenase (NAD(P)+) (phosphorylating): gap.
Step 7: 3-Phospho-D-glyceroyl phosphate <=> 3-Phospho-D-glycerate. ATP + 3-Phospho-D-glycerate <=> ADP + 3-Phospho-D-glyceroyl phosphate (R01512, EC 2.7.2.3). Catalysed by phosphoglycerate kinase: pgk (DWB96_10340).
Step 8: 3-Phospho-D-glycerate <=> 2-Phospho-D-glycerate. 2-Phospho-D-glycerate <=> 3-Phospho-D-glycerate (R01518, EC 5.4.2.11, 5.4.2.12). Catalysed by 2,3-bisphosphoglycerate-dependent phosphoglycerate mutase: DWB96_02610, DWB96_12580; 2,3-bisphosphoglycerate-independent phosphoglycerate mutase: DWB96_10330.
Step 9: 2-Phospho-D-glycerate <=> Phosphoenolpyruvate. 2-Phospho-D-glycerate <=> Phosphoenolpyruvate + H2O (R00658, EC 4.2.1.11). Catalysed by enolase 1/2/3: DWB96_10325.
Step 10: Phosphoenolpyruvate => Pyruvate. ATP + Pyruvate <=> ADP + Phosphoenolpyruvate (R00200, EC 2.7.1.40). Catalysed by pyruvate kinase: pyk (DWB96_05905).

## Reaction sequence 3
Step 1: Acetyl-CoA + Oxaloacetate <=> Citrate. Citrate + CoA <=> Acetyl-CoA + H2O + Oxaloacetate (R00351, EC 2.3.3.1). Catalysed by citrate synthase: DWB96_05915.
Step 2: Citrate => Isocitrate. Citrate <=> cis-Aconitate + H2O (R01325, EC 4.2.1.3). Catalysed by aconitate hydratase: acnA (DWB96_07625). Then: Isocitrate <=> cis-Aconitate + H2O (R01900, EC 4.2.1.3). Catalysed by aconitate hydratase: acnA. Alternatively: Citrate <=> Isocitrate (R01324, EC 4.2.1.3). Catalysed by aconitate hydratase: acnA.
Step 3: Isocitrate => 2-Oxoglutarate. Isocitrate + NADP+ <=> Oxalosuccinate + NADPH + H+ (R01899, EC 1.1.1.42). Catalysed by isocitrate dehydrogenase: DWB96_05920. Then: Oxalosuccinate <=> 2-Oxoglutarate + CO2 (R00268, EC 1.1.1.42). Catalysed by isocitrate dehydrogenase: DWB96_05920. Alternatively: Isocitrate + NADP+ <=> 2-Oxoglutarate + CO2 + NADPH + H+ (R00267, EC 1.1.1.42). Catalysed by isocitrate dehydrogenase: DWB96_05920.
Step 4: 2-Oxoglutarate + Enzyme N6-(lipoyl)lysine => [Dihydrolipoyllysine-residue succinyltransferase] S-succinyldihydrolipoyllysine. 2-Oxoglutarate + Thiamin diphosphate <=> 3-Carboxy-1-hydroxypropyl-ThPP + CO2 (R00621, EC 1.2.4.2). Catalysed by 2-oxoglutarate dehydrogenase E1 component: DWB96_07210. Then: 3-Carboxy-1-hydroxypropyl-ThPP + Enzyme N6-(lipoyl)lysine <=> [Dihydrolipoyllysine-residue succinyltransferase] S-succinyldihydrolipoyllysine + Thiamin diphosphate (R03316, EC 1.2.4.2). Catalysed by 2-oxoglutarate dehydrogenase E1 component: DWB96_07210. Alternatively: 2-Oxoglutarate + Enzyme N6-(lipoyl)lysine <=> [Dihydrolipoyllysine-residue succinyltransferase] S-succinyldihydrolipoyllysine + CO2 (R01700, EC 1.2.4.2). Catalysed by 2-oxoglutarate dehydrogenase E1 component: DWB96_07210.
Step 5: [Dihydrolipoyllysine-residue succinyltransferase] S-succinyldihydrolipoyllysine => Succinyl-CoA + Enzyme N6-(dihydrolipoyl)lysine. Succinyl-CoA + Enzyme N6-(dihydrolipoyl)lysine <=> CoA + [Dihydrolipoyllysine-residue succinyltransferase] S-succinyldihydrolipoyllysine (R02570, EC 2.3.1.61). Catalysed by 2-oxoglutarate dehydrogenase E2 component (dihydrolipoamide succinyltransferase): sucB (DWB96_07215).
Step 6: Enzyme N6-(dihydrolipoyl)lysine => Enzyme N6-(lipoyl)lysine. Enzyme N6-(dihydrolipoyl)lysine + NAD+ <=> Enzyme N6-(lipoyl)lysine + NADH + H+ (R07618, EC 1.8.1.4). Catalysed by dihydrolipoyl dehydrogenase: lpdA (DWB96_06740), lpdA (DWB96_09205).
- Alternative to steps 4-5: 2-Oxoglutarate <=> Succinyl-CoA. 2 Reduced ferredoxin + Succinyl-CoA + CO2 + 2 H+ <=> 2 Oxidized ferredoxin + 2-Oxoglutarate + CoA (R01197, EC 1.2.7.11, 1.2.7.3). Catalysed by 2-oxoglutarate/2-oxoacid ferredoxin oxidoreductase subunit alpha: DWB96_07940; 2-oxoglutarate/2-oxoacid ferredoxin oxidoreductase subunit beta: DWB96_07935.
Step 7: Succinyl-CoA <=> Succinate. ATP + Succinate + CoA <=> ADP + Orthophosphate + Succinyl-CoA (R00405, EC 6.2.1.5). Catalysed by succinyl-CoA synthetase alpha subunit: DWB96_08150; succinyl-CoA synthetase beta subunit: DWB96_08155.
Step 8: Succinate <=> Fumarate. Quinone + Succinate <=> Hydroquinone + Fumarate (R02164, EC 1.3.5.1). Catalysed by succinate dehydrogenase flavoprotein subunit: DWB96_08895; succinate dehydrogenase iron-sulfur subunit: DWB96_08890; succinate dehydrogenase cytochrome b subunit: DWB96_08900.
Step 9: Fumarate <=> (S)-Malate. (S)-Malate <=> Fumarate + H2O (R01082, EC 4.2.1.2). Catalysed by fumarate hydratase, class II: fumC (DWB96_05300).
Step 10: (S)-Malate => Oxaloacetate. (S)-Malate + NAD+ <=> Oxaloacetate + NADH + H+ (R00342, EC 1.1.1.37). Catalysed by malate dehydrogenase: mdh (DWB96_10790). Alternatively: (S)-Malate + Quinone <=> Oxaloacetate + Hydroquinone (R00361, EC 1.1.5.4). Catalysed by malate dehydrogenase (quinone): mqo (DWB96_00800), mqo (DWB96_01665), DWB96_02915, mqo (DWB96_13060).

## Reaction sequence 4
Step 1: D-Ribulose 5-phosphate + Formaldehyde <=> D-arabino-Hex-3-ulose 6-phosphate (R05338, EC 4.1.2.43). Catalysed by 3-hexulose-6-phosphate synthase: hxlA (DWB96_11675), hxlA (DWB96_13070).
Step 2: D-arabino-Hex-3-ulose 6-phosphate <=> D-Fructose 6-phosphate (R05339, EC 5.3.1.27). Catalysed by 6-phospho-3-hexuloisomerase: hxlB (DWB96_11670).
Step 3: D-Fructose 6-phosphate => D-Fructose 1,6-bisphosphate. Reaction R00756 (pfkA), as in step 3 of reaction sequence 2.
Step 4: D-Fructose 1,6-bisphosphate <=> D-Glyceraldehyde 3-phosphate. Reaction R01068 (DWB96_01695, DWB96_04050), as in step 4 of reaction sequence 2.

## Reaction sequence 5
Step 1: Glycine + Lipoylprotein <=> [Protein]-S8-aminomethyldihydrolipoyllysine + CO2 (R03425, EC 1.4.4.2). Catalysed by glycine cleavage system P protein (glycine dehydrogenase) subunit 1: DWB96_06635; glycine cleavage system P protein (glycine dehydrogenase) subunit 2: DWB96_06640.
Step 2: [Protein]-S8-aminomethyldihydrolipoyllysine + Tetrahydrofolate <=> Dihydrolipoylprotein + 5,10-Methylenetetrahydrofolate + Ammonia (R04125, EC 2.1.2.10). Catalysed by glycine cleavage system T protein (aminomethyltransferase): gcvT (DWB96_06630).
Step 3: Dihydrolipoylprotein => Lipoylprotein. Dihydrolipoylprotein + NAD+ <=> Lipoylprotein + NADH + H+ (R03815, EC 1.8.1.4). Catalysed by dihydrolipoyl dehydrogenase: lpdA.
Step 4: From the substrate of step 2: Glycine + Tetrahydrofolate => Ammonia + 5,10-Methylenetetrahydrofolate. Glycine + Tetrahydrofolate + NAD+ <=> 5,10-Methylenetetrahydrofolate + Ammonia + CO2 + NADH + H+ (R01221, EC 1.4.1.27). Catalysed by glycine cleavage system P protein (glycine dehydrogenase) subunit 1: DWB96_06635; glycine cleavage system P protein (glycine dehydrogenase) subunit 2: DWB96_06640; dihydrolipoyl dehydrogenase: lpdA; glycine cleavage system T protein (aminomethyltransferase): gcvT; glycine cleavage system H protein: gcvH (DWB96_10145).

## Reaction sequence 6
Step 1: L-Serine => O-Acetyl-L-serine. L-Serine + Acetyl-CoA <=> O-Acetyl-L-serine + CoA (R00586, EC 2.3.1.30). Catalysed by serine O-acetyltransferase: cysE (DWB96_11925).
Step 2: O-Acetyl-L-serine + Hydrogen sulfide => L-Cysteine. O-Acetyl-L-serine + Hydrogen sulfide <=> L-Cysteine + Acetate (R00897, EC 2.5.1.47). Catalysed by cysteine synthase: cysK (DWB96_12090).

## Reaction sequence 7
Step 1: Acetyl-CoA <=> Acetyl phosphate. Acetyl-CoA + Orthophosphate <=> CoA + Acetyl phosphate (R00230, EC 2.3.1.8). Catalysed by phosphate acetyltransferase: pta (DWB96_11590).
Step 2: Acetyl phosphate <=> Acetate. ATP + Acetate <=> ADP + Acetyl phosphate (R00315, EC 2.7.2.1). Catalysed by acetate kinase: DWB96_05840.

## Reaction sequence 8 (genes listed for only part of it)
Step 1: Acetyl-CoA <=> Pyruvate. 2 Reduced ferredoxin + Acetyl-CoA + CO2 + 2 H+ <=> 2 Oxidized ferredoxin + Pyruvate + CoA (R01196, EC 1.2.7.11). Catalysed by 2-oxoglutarate/2-oxoacid ferredoxin oxidoreductase subunit alpha: DWB96_07940; 2-oxoglutarate/2-oxoacid ferredoxin oxidoreductase subunit beta: DWB96_07935.
Step 2: Pyruvate => Phosphoenolpyruvate. ATP + Pyruvate + Orthophosphate <=> AMP + Phosphoenolpyruvate + Diphosphate (R00206, EC 2.7.9.1). Catalysed by pyruvate, orthophosphate dikinase: DWB96_01655.
Step 3: Phosphoenolpyruvate => Oxaloacetate. Reaction R00345. No gene is listed for this step.
- Alternative to steps 2-3: Pyruvate => Oxaloacetate. ATP + Pyruvate + HCO3- <=> ADP + Orthophosphate + Oxaloacetate (R00344, EC 6.4.1.1). Catalysed by pyruvate carboxylase: DWB96_09115.
Step 4: Oxaloacetate <=> (S)-Malate. Reaction R00342 (mdh), as in step 10 of reaction sequence 3.
Step 5: (S)-Malate <=> Fumarate. Reaction R01082 (fumC), as in step 9 of reaction sequence 3.
Step 6: Fumarate <=> Succinate. Reaction R02164 (DWB96_08895, DWB96_08890, DWB96_08900), as in step 8 of reaction sequence 3.
Step 7: Succinate <=> Succinyl-CoA. Reaction R00405 (DWB96_08150, DWB96_08155), as in step 7 of reaction sequence 3.
Step 8: Succinyl-CoA <=> 2-Oxoglutarate. Reaction R01197 (DWB96_07940, DWB96_07935), as in the alternative to steps 4-5 of reaction sequence 3.
Step 9: 2-Oxoglutarate <=> Isocitrate. Reaction R00267 (DWB96_05920), as in step 3 of reaction sequence 3.
Step 10: Isocitrate => cis-Aconitate. Reaction R01900 (acnA), as in step 2 of reaction sequence 3.
Step 11: cis-Aconitate => Citrate. Reaction R01325 (acnA), as in step 2 of reaction sequence 3.
Step 12: Citrate => (3S)-Citryl-CoA. Reaction R01322. No gene is listed for this step.
Step 13: (3S)-Citryl-CoA => Oxaloacetate + Acetyl-CoA. Reaction R00354. No gene is listed for this step.

## Further reactions
- Acetyl-CoA => Malonyl-CoA. ATP + Acetyl-CoA + HCO3- <=> ADP + Orthophosphate + Malonyl-CoA (R00742, EC 6.4.1.2). Catalysed by acetyl-CoA carboxylase, biotin carboxylase subunit: DWB96_06305, accC (DWB96_06700); acetyl-CoA carboxylase carboxyl transferase subunit alpha: DWB96_05895; acetyl-CoA carboxylase carboxyl transferase subunit beta: DWB96_05890; acetyl-CoA carboxylase biotin carboxyl carrier protein: DWB96_06300, accB (DWB96_06695).
- Acetoacetyl-CoA <=> Acetyl-CoA. 2 Acetyl-CoA <=> CoA + Acetoacetyl-CoA (R00238, EC 2.3.1.9). Catalysed by acetyl-CoA C-acetyltransferase: DWB96_11655, DWB96_12845.
- D-Erythrose 4-phosphate + Glycerone phosphate => Sedoheptulose 1,7-bisphosphate. Sedoheptulose 1,7-bisphosphate <=> Glycerone phosphate + D-Erythrose 4-phosphate (R01829, EC 4.1.2.13). Catalysed by fructose-bisphosphate aldolase, class I: DWB96_01695; fructose-bisphosphate aldolase, class II: DWB96_04050.
- Hydrogen peroxide => Oxygen. 2 Hydrogen peroxide <=> Oxygen + 2 H2O (R00009, EC 1.11.1.6). Catalysed by catalase: DWB96_07700.
- Glycine => L-Serine. 5,10-Methylenetetrahydrofolate + Glycine + H2O <=> Tetrahydrofolate + L-Serine (R00945, EC 2.1.2.1). Catalysed by glycine hydroxymethyltransferase: DWB96_04110.
- (S)-Malate <=> Pyruvate. (S)-Malate + NAD+ <=> Pyruvate + CO2 + NADH + H+ (R00214, EC 1.1.1.38). Catalysed by malate dehydrogenase (oxaloacetate-decarboxylating): DWB96_05885.
- Acetate => Acetyl-CoA. ATP + Acetate + CoA <=> AMP + Diphosphate + Acetyl-CoA (R00235, EC 6.2.1.1). Catalysed by acetyl-CoA synthetase: DWB96_01650, DWB96_05725.
- Formate + Tetrahydrofolate => 10-Formyltetrahydrofolate. Tetrahydrofolate + Formate + ATP <=> ADP + Orthophosphate + 10-Formyltetrahydrofolate (R00943, EC 6.3.4.3). Catalysed by formate--tetrahydrofolate ligase: DWB96_05730.
- 10-Formyltetrahydrofolate => 5,10-Methenyltetrahydrofolate. 5,10-Methenyltetrahydrofolate + H2O <=> 10-Formyltetrahydrofolate + H+ (R01655, EC 3.5.4.9). Catalysed by methylenetetrahydrofolate dehydrogenase (NADP+) / methenyltetrahydrofolate cyclohydrolase: folD (DWB96_09370).
- 5,10-Methenyltetrahydrofolate => 5,10-Methylenetetrahydrofolate. 5,10-Methylenetetrahydrofolate + NADP+ <=> 5,10-Methenyltetrahydrofolate + NADPH (R01220, EC 1.5.1.5). Catalysed by methylenetetrahydrofolate dehydrogenase (NADP+) / methenyltetrahydrofolate cyclohydrolase: folD.
- Oxaloacetate => Phosphoenolpyruvate. ATP + Oxaloacetate <=> ADP + Phosphoenolpyruvate + CO2 (R00341, EC 4.1.1.49). Catalysed by phosphoenolpyruvate carboxykinase (ATP): pckA (DWB96_05480).
- 3-Phospho-D-glycerate => 3-Phosphonooxypyruvate. 3-Phospho-D-glycerate + NAD+ <=> 3-Phosphonooxypyruvate + NADH + H+ (R01513, EC 1.1.1.95). Catalysed by D-3-phosphoglycerate dehydrogenase / 2-oxoglutarate reductase: DWB96_05775.
- D-Ribose 5-phosphate <=> 5-Phospho-alpha-D-ribose 1-diphosphate. ATP + D-Ribose 5-phosphate <=> AMP + 5-Phospho-alpha-D-ribose 1-diphosphate (R01049, EC 2.7.6.1). Catalysed by ribose-phosphate pyrophosphokinase: DWB96_12155.
- (Z)-But-2-ene-1,2,3-tricarboxylate <=> (2S,3R)-3-Hydroxybutane-1,2,3-tricarboxylate. (2S,3R)-3-Hydroxybutane-1,2,3-tricarboxylate <=> (Z)-But-2-ene-1,2,3-tricarboxylate + H2O (R04425, EC 4.2.1.99). Catalysed by aconitate hydratase A / 2-methylisocitrate dehydratase: acnA.
- Pyruvate => Acetyl-CoA. Pyruvate + CoA + NAD+ <=> Acetyl-CoA + CO2 + NADH + H+ (R00209, EC 1.2.1.104). Catalysed by pyruvate dehydrogenase E1 component subunit alpha: pdhA (DWB96_09220); pyruvate dehydrogenase E1 component subunit beta: DWB96_09215; dihydrolipoyl dehydrogenase: lpdA; pyruvate dehydrogenase E2 component (dihydrolipoyllysine-residue acetyltransferase): DWB96_09210.
- 2-Oxoglutarate => Succinyl-CoA. 2-Oxoglutarate + CoA + NAD+ <=> Succinyl-CoA + CO2 + NADH + H+ (R08549, EC 1.2.1.105). Catalysed by 2-oxoglutarate dehydrogenase E1 component: DWB96_07210; dihydrolipoyl dehydrogenase: lpdA; 2-oxoglutarate dehydrogenase E2 component (dihydrolipoamide succinyltransferase): sucB.
- alpha-D-Glucose 6-phosphate <=> beta-D-Fructose 6-phosphate (R02740, EC 5.3.1.9). Catalysed by glucose-6-phosphate isomerase: DWB96_09770.
- L-Serine => Ammonia + Pyruvate. L-Serine <=> Pyruvate + Ammonia (R00220, EC 4.3.1.17, 4.3.1.19). Catalysed by L-serine dehydratase: sdaAB (DWB96_02195), sdaAA (DWB96_02200); threonine dehydratase: DWB96_04360.
- Ammonia => Carbamoyl phosphate. ATP + Ammonia + HCO3- <=> ADP + Carbamoyl phosphate + H2O (R00150, EC 2.7.2.2). Catalysed by carbamate kinase: arcC (DWB96_00515), arcC (DWB96_01305).
- Formate => CO2. Formate + NAD+ <=> H+ + CO2 + NADH (R00519, EC 1.17.1.9). Catalysed by formate dehydrogenase: DWB96_11050; formate dehydrogenase major subunit: DWB96_03200.
- D-Gluconic acid => 6-Phospho-D-gluconate. ATP + D-Gluconic acid <=> ADP + 6-Phospho-D-gluconate (R01737, EC 2.7.1.12). Catalysed by gluconokinase: gntK (DWB96_02345).
- Formamide => Formate + Ammonia. Formamide + H2O <=> Formate + Ammonia (R00524, EC 3.5.1.49). Catalysed by formamidase: DWB96_00815.
- Links beta-D-Glucose and D-Glucono-1,5-lactone. beta-D-Glucose + NAD+ <=> D-Glucono-1,5-lactone + NADH + H+ (R01520, EC 1.1.1.47). Catalysed by glucose 1-dehydrogenase: DWB96_03460.
- Links beta-D-Glucose and D-Glucono-1,5-lactone. beta-D-Glucose + NADP+ <=> D-Glucono-1,5-lactone + NADPH + H+ (R01521, EC 1.1.1.47). Catalysed by glucose 1-dehydrogenase: DWB96_03460.

Name of this pathway: Carbon metabolism - Staphylococcus caprae
KEGG pathway scar01200
Class: Pathway map

Carbon metabolism is the most basic aspect of life. This map presents an overall view of central carbon metabolism, where the number of carbons is shown for each compound denoted by a circle, excluding a cofactor (CoA, CoM, THF, or THMPT) that is replaced by an asterisk. The map contains carbon utilization pathways of glycolysis (map00010), pentose phosphate pathway (map00030), and citrate cycle (map00020), and six known carbon fixation pathways (map00710 and map00720) as well as some pathways of methane metabolism (map00680). The six carbon fixation pathways are: (1) reductive pentose phosphate cycle (Calvin cycle) in plants and cyanobacteria that perform oxygenic photosynthesis, (2) reductive citrate cycle in photosynthetic green sulfur bacteria and some chemolithoautotrophs, (3) 3-hydroxypropionate bi-cycle in photosynthetic green nonsulfur bacteria, two variants of 4-hydroxybutyrate pathways in Crenarchaeota called (4) hydroxypropionate-hydroxybutyrate cycle and (5) dicarboxylate-hydroxybutyrate cycle, and (6) reductive acetyl-CoA pathway in methanogenic bacteria.

## Modules complete in this genome
- Cysteine biosynthesis, serine => cysteine (M00021)
- Formaldehyde assimilation, ribulose monophosphate pathway (M00345)
- Citrate cycle, first carbon oxidation, oxaloacetate => 2-oxoglutarate (M00010)
- Citrate cycle, second carbon oxidation, 2-oxoglutarate => oxaloacetate (M00011)
- Glycolysis, core module involving three-carbon compounds (M00002)
- Pentose phosphate pathway (Pentose phosphate cycle) (M00004)
- PRPP biosynthesis, ribose-5P => PRPP (M00005)
- Pentose phosphate pathway, oxidative phase, glucose-6P => ribulose-5P (M00006)
- Glycolysis (Embden-Meyerhof pathway), glucose => pyruvate (M00001)
- Pentose phosphate pathway, non-oxidative phase, fructose-6P => ribose-5P (M00007)
- Citrate cycle (TCA cycle, Krebs cycle) (M00009)
- Glycine cleavage system (M00621)
- Phosphate acetyltransferase-acetate kinase pathway, acetyl-CoA => acetate (M00579)
- Pentose phosphate pathway, archaea, fructose-6P => ribose-5P (M00580)
- Pyruvate oxidation, pyruvate => acetyl-CoA (M00307)
